Biosynthesis of nucleotide sugars - Pseudomonas sp. MT-1
KEGG pathway psmt01250
Organism: Pseudomonas sp. MT-1 (Prokaryotes > Bacteria > other Gammaproteobacteria > Pseudomonas)
Projected from a reference pathway through KEGG orthologs, so not all of it need apply to this organism.
Class: Pathway map

UDP-MurNAc biosynthesis, Fru-6P => UDP-MurNAc (module M00995, complete in this genome)
1) D-Fructose 6-phosphate => D-Glucosamine 6-phosphate. L-Glutamine + D-Fructose 6-phosphate <=> L-Glutamate + D-Glucosamine 6-phosphate (R00768, EC 2.6.1.16). Catalysed by glutamine---fructose-6-phosphate transaminase (isomerizing): MT1_0316.
2) D-Glucosamine 6-phosphate => alpha-D-Glucosamine 1-phosphate. alpha-D-Glucosamine 1-phosphate <=> D-Glucosamine 6-phosphate (R02060, EC 5.4.2.10). Catalysed by phosphoglucosamine mutase: MT1_3695.
3) alpha-D-Glucosamine 1-phosphate => N-Acetyl-alpha-D-glucosamine 1-phosphate. Acetyl-CoA + alpha-D-Glucosamine 1-phosphate <=> CoA + N-Acetyl-alpha-D-glucosamine 1-phosphate (R05332, EC 2.3.1.157). Catalysed by bifunctional UDP-N-acetylglucosamine pyrophosphorylase / glucosamine-1-phosphate N-acetyltransferase: MT1_0314.
4) N-Acetyl-alpha-D-glucosamine 1-phosphate => UDP-N-acetyl-alpha-D-glucosamine. UTP + N-Acetyl-alpha-D-glucosamine 1-phosphate <=> Diphosphate + UDP-N-acetyl-alpha-D-glucosamine (R00416, EC 2.7.7.23). Catalysed by bifunctional UDP-N-acetylglucosamine pyrophosphorylase / glucosamine-1-phosphate N-acetyltransferase: MT1_0314.
5) UDP-N-acetyl-alpha-D-glucosamine => UDP-N-acetyl-3-(1-carboxyvinyl)-D-glucosamine. Phosphoenolpyruvate + UDP-N-acetyl-alpha-D-glucosamine <=> UDP-N-acetyl-3-(1-carboxyvinyl)-D-glucosamine + Orthophosphate (R00660, EC 2.5.1.7). Catalysed by UDP-N-acetylglucosamine 1-carboxyvinyltransferase: MT1_1264.
6) UDP-N-acetyl-3-(1-carboxyvinyl)-D-glucosamine => UDP-N-acetylmuramate. UDP-N-acetylmuramate + NAD+ <=> UDP-N-acetyl-3-(1-carboxyvinyl)-D-glucosamine + NADH + H+ (R03191, EC 1.3.1.98). Catalysed by UDP-N-acetylmuramate dehydrogenase: MT1_3244. Alternatively: UDP-N-acetylmuramate + NADP+ <=> UDP-N-acetyl-3-(1-carboxyvinyl)-D-glucosamine + NADPH + H+ (R03192, EC 1.3.1.98). Catalysed by UDP-N-acetylmuramate dehydrogenase: MT1_3244.

CMP-KDO biosynthesis, ribulose-5P => CMP-KDO (module M00063, complete in this genome)
1) D-Ribulose 5-phosphate => D-Arabinose 5-phosphate. D-Arabinose 5-phosphate <=> D-Ribulose 5-phosphate (R01530, EC 5.3.1.13). Catalysed by arabinose-5-phosphate isomerase: MT1_1256.
2) D-Arabinose 5-phosphate => 3-Deoxy-D-manno-octulosonate 8-phosphate. 3-Deoxy-D-manno-octulosonate 8-phosphate + Orthophosphate <=> Phosphoenolpyruvate + D-Arabinose 5-phosphate + H2O (R03254, EC 2.5.1.55). Catalysed by 2-dehydro-3-deoxyphosphooctonate aldolase (KDO 8-P synthase): MT1_3324.
3) 3-Deoxy-D-manno-octulosonate 8-phosphate => 3-Deoxy-D-manno-octulosonate. 3-Deoxy-D-manno-octulosonate 8-phosphate + H2O <=> 3-Deoxy-D-manno-octulosonate + Orthophosphate (R03350, EC 3.1.3.45). Catalysed by 3-deoxy-D-manno-octulosonate 8-phosphate phosphatase (KDO 8-P phosphatase): MT1_1255.
4) 3-Deoxy-D-manno-octulosonate => CMP-3-deoxy-D-manno-octulosonate. CTP + 3-Deoxy-D-manno-octulosonate <=> Diphosphate + CMP-3-deoxy-D-manno-octulosonate (R03351, EC 2.7.7.38). Catalysed by 3-deoxy-manno-octulosonate cytidylyltransferase (CMP-KDO synthetase): MT1_3246.

dTDP-L-Rha biosynthesis, Glc-1P => dTDP-L-Rha (module M00793, complete in this genome)
1) D-Glucose 1-phosphate => dTDP-glucose. dTTP + D-Glucose 1-phosphate <=> Diphosphate + dTDP-glucose (R02328, EC 2.7.7.24). Catalysed by glucose-1-phosphate thymidylyltransferase: MT1_0488.
2) dTDP-glucose => dTDP-4-oxo-6-deoxy-D-glucose. dTDP-glucose <=> dTDP-4-oxo-6-deoxy-D-glucose + H2O (R06513, EC 4.2.1.46). Catalysed by dTDP-glucose 4,6-dehydratase: MT1_0489.
3) dTDP-4-oxo-6-deoxy-D-glucose <=> dTDP-4-dehydro-beta-L-rhamnose (R06514, EC 5.1.3.13). Catalysed by dTDP-4-dehydrorhamnose 3,5-epimerase: MT1_0487.
4) dTDP-4-dehydro-beta-L-rhamnose => dTDP-L-rhamnose. dTDP-L-rhamnose + NADP+ <=> dTDP-4-dehydro-beta-L-rhamnose + NADPH + H+ (R02777, EC 1.1.1.133). Catalysed by dTDP-4-dehydrorhamnose reductase: MT1_0486, MT1_1314, MT1_4099.

UDP-L-FucNAc biosynthesis, UDP-GlcNAc => UDP-L-FucNAc (module M00923, complete in this genome)
1) UDP-N-acetyl-alpha-D-glucosamine => UDP-2-acetamido-2,6-dideoxy-beta-L-arabino-hexos-4-ulose. UDP-N-acetyl-alpha-D-glucosamine <=> UDP-2-acetamido-2,6-dideoxy-beta-L-arabino-hexos-4-ulose + H2O (R09697, EC 4.2.1.115). Catalysed by UDP-N-acetylglucosamine 4,6-dehydratase: MT1_2971.
2) UDP-2-acetamido-2,6-dideoxy-beta-L-arabino-hexos-4-ulose <=> UDP-2-acetamido-2,6-dideoxy-beta-L-lyxo-4-hexulose (R12553, EC 1.1.1.367). Catalysed by UDP-2-acetamido-2,6-beta-L-arabino-hexul-4-ose reductase: MT1_2970.
3) UDP-2-acetamido-2,6-dideoxy-beta-L-lyxo-4-hexulose => UDP-2-acetamido-2,6-dideoxy-beta-L-talose. UDP-2-acetamido-2,6-dideoxy-beta-L-lyxo-4-hexulose + NADPH + H+ <=> UDP-2-acetamido-2,6-dideoxy-beta-L-talose + NADP+ (R12552, EC 1.1.1.367). Catalysed by UDP-2-acetamido-2,6-beta-L-arabino-hexul-4-ose reductase: MT1_2970.
4) UDP-2-acetamido-2,6-dideoxy-beta-L-talose <=> UDP-N-acetyl-beta-L-fucosamine (R10676, EC 5.1.3.28). Catalysed by UDP-N-acetyl-L-fucosamine synthase: MT1_2969.

UDP-MurNAc biosynthesis, anhMurNAc => UDP-MurNAc (module M00996, complete in this genome)
1) 1,6-Anhydro-N-acetyl-beta-muramate => N-Acetylmuramic acid 6-phosphate. ATP + 1,6-Anhydro-N-acetyl-beta-muramate + H2O <=> ADP + N-Acetylmuramic acid 6-phosphate (R12755, EC 2.7.1.170). Catalysed by anhydro-N-acetylmuramic acid kinase: MT1_4149.
2) N-Acetylmuramic acid 6-phosphate => N-Acetylmuramate. N-Acetylmuramic acid 6-phosphate + H2O <=> N-Acetylmuramate + Orthophosphate (R11785, EC 3.1.3.105). Catalysed by N-acetyl-D-muramate 6-phosphate phosphatase: MT1_2747.
3) N-Acetylmuramate => N-Acetylmuramic acid alpha-1-phosphate. N-Acetylmuramate + ATP <=> N-Acetylmuramic acid alpha-1-phosphate + ADP (R11024, EC 2.7.1.221). Catalysed by N-acetylmuramate 1-kinase: MT1_4179.
4) N-Acetylmuramic acid alpha-1-phosphate => UDP-N-acetylmuramate. N-Acetylmuramic acid alpha-1-phosphate + UTP <=> UDP-N-acetylmuramate + Diphosphate (R11025, EC 2.7.7.99). Catalysed by N-acetyl-alpha-D-muramate 1-phosphate uridylyltransferase: MT1_4178.

UDP-Glc biosynthesis, Glc => UDP-Glc (module M00549, complete in this genome)
1) alpha-D-Glucose => alpha-D-Glucose 6-phosphate. ATP + alpha-D-Glucose <=> ADP + alpha-D-Glucose 6-phosphate (R01786, EC 2.7.1.2). Catalysed by glucokinase: MT1_2763.
2) alpha-D-Glucose 6-phosphate => D-Glucose 1-phosphate. D-Glucose 1-phosphate <=> alpha-D-Glucose 6-phosphate (R00959, EC 5.4.2.2). Catalysed by phosphoglucomutase: MT1_2241; phosphomannomutase / phosphoglucomutase: MT1_4367.
3) D-Glucose 1-phosphate => UDP-glucose. UTP + D-Glucose 1-phosphate <=> Diphosphate + UDP-glucose (R00289, EC 2.7.7.9). Catalysed by UTP--glucose-1-phosphate uridylyltransferase: MT1_2454.

UDP-QuiNAc biosynthesis, UDP-GlcNAc => UDP-QuiNAc (module M01009, complete in this genome)
1) UDP-N-acetyl-alpha-D-glucosamine => UDP-2-acetamido-4-dehydro-2,6-dideoxyglucose. UDP-N-acetyl-alpha-D-glucosamine <=> UDP-2-acetamido-4-dehydro-2,6-dideoxyglucose + H2O (R10266, EC 4.2.1.135). Catalysed by UDP-N-acetylglucosamine 4,6-dehydratase: MT1_2965.
2) UDP-2-acetamido-4-dehydro-2,6-dideoxyglucose => UDP-2-acetamido-2,6-dideoxy-alpha-D-glucose. UDP-2-acetamido-4-dehydro-2,6-dideoxyglucose + NADPH + H+ <=> UDP-2-acetamido-2,6-dideoxy-alpha-D-glucose + NADP+ (R12556, EC 1.1.1.426). Catalysed by UDP-N-acetyl-alpha-D-quinovosamine dehydrogenase: MT1_2967. Alternatively: UDP-2-acetamido-4-dehydro-2,6-dideoxyglucose + NADH + H+ <=> UDP-2-acetamido-2,6-dideoxy-alpha-D-glucose + NAD+ (R12760, EC 1.1.1.426). Catalysed by UDP-N-acetyl-alpha-D-quinovosamine dehydrogenase: MT1_2967.

GDP-Man biosynthesis, Fru-6P => GDP-Man (module M01000, complete in this genome)
1) D-Fructose 6-phosphate <=> D-Mannose 6-phosphate. D-Mannose 6-phosphate <=> D-Fructose 6-phosphate (R00772, EC 5.3.1.8). Catalysed by mannose-1-phosphate guanylyltransferase / mannose-6-phosphate isomerase: MT1_3581.
2) D-Mannose 6-phosphate <=> D-Mannose 1-phosphate (R01818, EC 5.4.2.8). Catalysed by phosphomannomutase / phosphoglucomutase: MT1_4367.
3) D-Mannose 1-phosphate => GDP-mannose. GTP + D-Mannose 1-phosphate <=> Diphosphate + GDP-mannose (R00885, EC 2.7.7.13). Catalysed by mannose-1-phosphate guanylyltransferase / mannose-6-phosphate isomerase: MT1_3581.

GDP-6-deoxy-Tal biosynthesis, GDP-Man => GDP-6-deoxy-Tal (module M01019, complete in this genome)
1) GDP-mannose => GDP-4-dehydro-6-deoxy-D-mannose. GDP-mannose <=> GDP-4-dehydro-6-deoxy-D-mannose + H2O (R00888, EC 4.2.1.47). Catalysed by GDPmannose 4,6-dehydratase: MT1_2830, MT1_3405.
2) GDP-4-dehydro-6-deoxy-D-mannose => GDP-6-deoxy-D-talose. GDP-6-deoxy-D-talose + NAD+ <=> GDP-4-dehydro-6-deoxy-D-mannose + NADH + H+ (R03396, EC 1.1.1.135). Catalysed by GDP-6-deoxy-D-talose 4-dehydrogenase: MT1_2831. Alternatively: GDP-6-deoxy-D-talose + NADP+ <=> GDP-4-dehydro-6-deoxy-D-mannose + NADPH + H+ (R03398, EC 1.1.1.135). Catalysed by GDP-6-deoxy-D-talose 4-dehydrogenase: MT1_2831.

UDP-Galf biosynthesis, UDP-Glc => UDP-Galf (module M01004, complete in this genome)
1) UDP-glucose <=> UDP-alpha-D-galactose (R00291, EC 5.1.3.2). Catalysed by UDP-glucose 4-epimerase: MT1_0225, MT1_4098.
2) UDP-alpha-D-galactose <=> UDP-alpha-D-galactofuranose (R00505, EC 5.4.99.9). Catalysed by UDP-galactopyranose mutase: MT1_0223.

ADP-LDmanHep biosynthesis, sedoheptulose-7P => ADP-LDmanHep (module M00064, partly present)
1) Sedoheptulose 7-phosphate <=> D-glycero-beta-D-manno-Heptose 7-phosphate (R05645, EC 5.3.1.28). Catalysed by D-sedoheptulose 7-phosphate isomerase: MT1_1292.
2) D-glycero-beta-D-manno-Heptose 7-phosphate => D-glycero-beta-D-manno-Heptose 1,7-bisphosphate. ATP + D-glycero-beta-D-manno-Heptose 7-phosphate <=> ADP + D-glycero-beta-D-manno-Heptose 1,7-bisphosphate (R05646, EC 2.7.1.167). Catalysed by D-beta-D-heptose 7-phosphate kinase / D-beta-D-heptose 1-phosphate adenosyltransferase: MT1_0902.
3) D-glycero-beta-D-manno-Heptose 1,7-bisphosphate => D-glycero-beta-D-manno-Heptose 1-phosphate. D-glycero-beta-D-manno-Heptose 1,7-bisphosphate + H2O <=> D-glycero-beta-D-manno-Heptose 1-phosphate + Orthophosphate (R05647, EC 3.1.3.82). Catalysed by D-glycero-D-manno-heptose 1,7-bisphosphate phosphatase: MT1_0291.
4) D-glycero-beta-D-manno-Heptose 1-phosphate => ADP-D-glycero-beta-D-manno-heptose. ATP + D-glycero-beta-D-manno-Heptose 1-phosphate <=> Diphosphate + ADP-D-glycero-beta-D-manno-heptose (R05644, EC 2.7.7.70). Catalysed by D-beta-D-heptose 7-phosphate kinase / D-beta-D-heptose 1-phosphate adenosyltransferase: MT1_0902.
5) ADP-D-glycero-beta-D-manno-heptose => ADP-L-glycero-beta-D-manno-heptose. Reaction R05176. No gene is listed for this step.

GDP-DDmanHep biosynthesis, sedoheptulose-7P => GDP-DDmanHep (module M01028, partly present)
1) Sedoheptulose 7-phosphate <=> D-glycero-alpha-D-manno-Heptose 7-phosphate (R09769, EC 5.3.1.28). Catalysed by D-sedoheptulose 7-phosphate isomerase: MT1_1292.
2) D-glycero-alpha-D-manno-Heptose 7-phosphate => D-glycero-alpha-D-manno-Heptose 1,7-bisphosphate. Reaction R09770. No gene is listed for this step.
3) D-glycero-alpha-D-manno-Heptose 1,7-bisphosphate => D-glycero-alpha-D-manno-Heptose 1-phosphate. D-glycero-alpha-D-manno-Heptose 1,7-bisphosphate + H2O <=> D-glycero-alpha-D-manno-Heptose 1-phosphate + Orthophosphate (R09771, EC 3.1.3.83). Catalysed by D-glycero-D-manno-heptose 1,7-bisphosphate phosphatase: MT1_0291.
4) D-glycero-alpha-D-manno-Heptose 1-phosphate => GDP-D-glycero-alpha-D-manno-heptose. Reaction R09772. No gene is listed for this step.

Further reactions
* CDP-4-dehydro-6-deoxy-D-glucose => CDP-4-dehydro-3,6-dideoxy-D-glucose. CDP-4-dehydro-3,6-dideoxy-D-glucose + NAD+ + H2O <=> CDP-4-dehydro-6-deoxy-D-glucose + NADH + H+ (R03391, EC 1.17.1.1). Catalysed by CDP-4-dehydro-6-deoxyglucose reductase, E3: MT1_4240.
* CDP-4-dehydro-6-deoxy-D-glucose => CDP-4-dehydro-3,6-dideoxy-D-glucose. CDP-4-dehydro-3,6-dideoxy-D-glucose + NADP+ + H2O <=> CDP-4-dehydro-6-deoxy-D-glucose + NADPH + H+ (R03392, EC 1.17.1.1). Catalysed by CDP-4-dehydro-6-deoxyglucose reductase, E3: MT1_4240.
* UDP-glucose => UDP-glucuronate. UDP-glucose + H2O + 2 NAD+ <=> UDP-glucuronate + 2 NADH + 2 H+ (R00286, EC 1.1.1.22). Catalysed by UDPglucose 6-dehydrogenase: MT1_3409.
* GDP-4-dehydro-6-deoxy-D-mannose => GDP-L-fucose. GDP-L-fucose + NADP+ <=> GDP-4-dehydro-6-deoxy-D-mannose + NADPH + H+ (R05692, EC 1.1.1.271). Catalysed by GDP-L-fucose synthase: MT1_3404.
* alpha-D-Glucose 6-phosphate <=> D-Fructose 6-phosphate (R13199, EC 5.3.1.9). Catalysed by glucose-6-phosphate isomerase: MT1_3678.
* UDP-L-arabinose <=> UDP-L-arabinofuranose (R09009, EC 5.4.99.9). Catalysed by UDP-galactopyranose mutase: MT1_0223.
* N-Acetyl-D-glucosamine => N-Acetyl-alpha-D-glucosamine 1-phosphate. N-Acetyl-D-glucosamine + ATP <=> N-Acetyl-alpha-D-glucosamine 1-phosphate + ADP (R08968, EC 2.7.1.162, 2.7.1.-). Catalysed by N-acetylmuramate 1-kinase: MT1_4179.
* D-Fructose => D-Fructose 6-phosphate. ATP + D-Fructose <=> ADP + D-Fructose 6-phosphate (R00760, EC 2.7.1.4). Catalysed by fructokinase: MT1_2608.

Modules complete in this genome
* CMP-KDO biosynthesis, ribulose-5P => CMP-KDO (M00063)
* UDP-Glc biosynthesis, Glc => UDP-Glc (M00549)
* dTDP-L-Rha biosynthesis, Glc-1P => dTDP-L-Rha (M00793)
* UDP-L-FucNAc biosynthesis, UDP-GlcNAc => UDP-L-FucNAc (M00923)
* UDP-GlcNAc biosynthesis, prokaryotes, Fru-6P => UDP-GlcNAc (M00909)
* UDP-MurNAc biosynthesis, Fru-6P => UDP-MurNAc (M00995)
* GDP-L-Fuc biosynthesis, GDP-Man => GDP-L-Fuc (M01016)
* UDP-QuiNAc biosynthesis, UDP-GlcNAc => UDP-QuiNAc (M01009)
* UDP-MurNAc biosynthesis, anhMurNAc => UDP-MurNAc (M00996)
* UDP-Galf biosynthesis, UDP-Glc => UDP-Galf (M01004)
* GDP-Man biosynthesis, Fru-6P => GDP-Man (M01000)
* GDP-6-deoxy-Tal biosynthesis, GDP-Man => GDP-6-deoxy-Tal (M01019)
